A KEGG organism pathway
Organism: Streptococcus thermophilus LMD-9 (Prokaryotes > Bacteria > Bacilli > Streptococcus)
Genes are placed on KEGG's reference pathway by orthology. The organism may not use every step.

Reactions:
  5-Amino-6-(5'-phospho-D-ribitylamino)uracil => 5-Amino-6-(1-D-ribitylamino)uracil. 5-Amino-6-(5'-phospho-D-ribitylamino)uracil + H2O <=> 5-Amino-6-(1-D-ribitylamino)uracil + Orthophosphate (R07280, EC 3.1.3.104). Catalysed by 5-amino-6-(5-phospho-D-ribitylamino)uracil phosphatase: STER_0374.
  Riboflavin => FMN. ATP + Riboflavin <=> ADP + FMN (R00549, EC 2.7.1.26). Catalysed by riboflavin kinase / FMN adenylyltransferase: STER_1001.
  FMN => FAD. ATP + FMN <=> Diphosphate + FAD (R00161, EC 2.7.7.2). Catalysed by riboflavin kinase / FMN adenylyltransferase: STER_1001.
  FMN => Reduced FMN. Reduced FMN + NADP+ <=> FMN + NADPH + H+ (R05706, EC 1.5.1.38). Catalysed by FMN reductase (NADPH): STER_1106.
  Dimethylallyl diphosphate => Dimethylallyl phosphate. Dimethylallyl diphosphate + H2O <=> Dimethylallyl phosphate + Orthophosphate (R12896, EC 3.6.1.-). Catalysed by ADP-ribose diphosphatase: STER_0604.

This pathway is Riboflavin metabolism - Streptococcus thermophilus LMD-9.
KEGG pathway ste00740
Class: Metabolism > Metabolism of cofactors and vitamins
